# Cardiolipin Biosynthesis CL(14:0/a-15:0/a-25:0/a-25:0) (SMP0662247)

Organism: Rattus norvegicus
Category: Metabolite Pathway / Metabolic
Propagated by homology from SMP0221731

## Description
Cardiolipin (CL) is an important component of the inner mitochondrial membrane where it constitutes about 20% of the total lipid composition. It is essential for the optimal function of numerous enzymes that are involved in mitochondrial energy metabolism (Wikipedia). Cardiolipin biosynthesis occurs mainly in the mitochondria, but there also exists an alternative synthesis route for CDP-diacylglycerol that takes place in the endoplasmic reticulum. This second route may supplement this pathway. All membrane-localized enzymes are coloured dark green in the image. First, dihydroxyacetone phosphate (or glycerone phosphate) from glycolysis is used by the cytosolic enzyme glycerol-3-phosphate dehydrogenase [NAD(+)] to synthesize sn-glycerol 3-phosphate. Second, the mitochondrial outer membrane enzyme glycerol-3-phosphate acyltransferase esterifies an acyl-group to the sn-1 position of sn-glycerol 3-phosphate to form 1-acyl-sn-glycerol 3-phosphate (lysophosphatidic acid or LPA). Third, the enzyme 1-acyl-sn-glycerol-3-phosphate acyltransferase converts LPA into phosphatidic acid (PA or 1,2-diacyl-sn-glycerol 3-phosphate) by esterifying an acyl-group to the sn-2 position of the glycerol backbone. PA is then transferred to the inner mitochondrial membrane to continue cardiolipin synthesis. Fourth, magnesium-dependent phosphatidate cytidylyltransferase catalyzes the conversion of PA into CDP-diacylglycerol. Fifth, CDP-diacylglycerol--glycerol-3-phosphate 3-phosphatidyltransferase synthesizes phosphatidylglycerophosphate (PGP). Sixth, phosphatidylglycerophosphatase and protein-tyrosine phosphatase dephosphorylates PGP to form phosphatidylglycerol (PG). Last, cardiolipin synthase catalyzes the synthesis of cardiolipin by transferring a phosphatidyl group from a second CDP-diacylglycerol to PG. It requires a divalent metal cation cofactor.

## References
PMID 15057822, PMID 22673903, PMID 15489334, PMID 15632090